Triacylglycerol Metabolism TG(16:0/16:0/22:0) (SMP0006983, PW007841)

Organism: Saccharomyces cerevisiae
Category: Metabolic

Steps:
1. long-chain fatty acyl-CoA + Glycerol 3-phosphate => Coenzyme A + LPA(16:0/0:0); enzyme: Glycerol-3-phosphate O-acyltransferase (GPT2, SCT1); EC 2.3.1.15,2.3.1.42
2. long-chain fatty acyl-CoA + LPA(16:0/0:0) => Coenzyme A + PA(16:0/16:0); enzyme: oleoyl-CoA: lysophosphatidate acyltransferase (LOA1, ALE1, TGL4, SLC1, TGL5); EC 2.3.1.23,2.3.1.51
3. Water + PA(16:0/16:0) => DG(16:0/22:0/0:0) + Phosphate; enzyme: Phosphatidic acid phosphohydrolase 1 (PAH1); EC 3.1.3.4
4. Cytidine triphosphate + DG(16:0/22:0/0:0) => CDP + Hydrogen Ion + PA(16:0/16:0); enzyme: CTP-dependent diacylglycerol kinase 1 (DGK1); EC 2.7.1.174
5. DG(16:0/22:0/0:0) + long-chain fatty acyl-CoA => Coenzyme A + TG(16:0/16:0/22:0); enzyme: Diacylglycerol O-acyltransferase 1 (DGA1); EC 2.3.1.20,2.3.1.22
6. TG(16:0/16:0/22:0) + Water => Hydrogen Ion + DG(16:0/22:0/0:0) + Fatty Acid; enzyme: triacylglycerol lipase complex (TGL3, TGL4, TGL5, TGL1, TGL2); EC 3.1.1.13
7. Water + DG(16:0/22:0/0:0) => Palmitic acid + Hydrogen Ion + MG(16:0/0:0/0:0); enzyme: Lipase 3 (TGL3); EC 3.1.1.3
8. Water + MG(16:0/0:0/0:0) => Glycerol + Palmitic acid + Hydrogen Ion; enzyme: Monoglyceride lipase (YJU3); EC 3.1.1.23
9. DG(16:0/22:0/0:0) + MG(16:0/0:0/0:0) => TG(16:0/16:0/22:0)
10. long-chain fatty acyl-CoA + Glycerol 3-phosphate => Coenzyme A + LPA(16:0/0:0); enzyme: glycerol-3-phosphate O-acyltransferase / dihydroxyacetone phosphate acyltransferase (GPT2); EC 2.3.1.15,2.3.1.42

Proteins:
Lipase 3 (TGL3, P40308); Lipase 2 (TGL2, P54857); Lipase 5 (TGL5, Q12043); Lipase 4 (TGL4, P36165); Diacylglycerol O-acyltransferase 1 (DGA1, Q08650); Sterol esterase TGL1 (TGL1, P34163); Monoglyceride lipase (YJU3, P28321); Glycerol-3-phosphate O-acyltransferase 2 (GPT2, P36148); Glycerol-3-phosphate O-acyltransferase 1 (SCT1, P32784); acyl-CoA:lyso-phospholipid acyltransferase (ALE1, Q08548); Probable 1-acyl-sn-glycerol-3-phosphate acyltransferase (SLC1, P33333); Lysophosphatidic acid:oleoyl-CoA acyltransferase 1 (LOA1, Q06508); glycerol-3-phosphate O-acyltransferase / dihydroxyacetone phosphate acyltransferase (GPT2, P36148); CTP-dependent diacylglycerol kinase 1 (DGK1, Q12382); Phosphatidic acid phosphohydrolase 1 (PAH1, P32567)

Metabolites:
CDP; Coenzyme A; Cytidine triphosphate; DG(16:0/22:0/0:0); Fatty Acid; Glycerol; Glycerol 3-phosphate; Hydrogen Ion; LPA(16:0/0:0); MG(16:0/0:0/0:0); PA(16:0/16:0); Palmitic acid; Phosphate; TG(16:0/16:0/22:0); Water; long-chain fatty acyl-CoA

Description:
A triglyceride (TG, triacylglycerol, TAG, or triacylglyceride) is an ester derived from glycerol and three fatty acids. The biosynthesis of triacylglycerol is localized to the endoplasmic reticulum membrane and starts with glycerol 3-phosphate reacting with acyl-CoA through a glycerol-3-phosphate O-acyltransferase resulting in the release of lysophosphatidic acid (LPA). This, in turn, reacts with an acyl-CoA through a lipase complex resulting in the release of CoA and phosphatidic acid. Phosphatidic acid reacts with water through a phosphatidic acid phosphohydrolase 1 resulting in the release of a phosphate and a diacylglycerol. This reaction can be reversed through a CTP-dependent diacylglycerol kinase. The diacylglycerol reacts in the endoplasmic reticulum with an acyl-CoA through a diacylglycerol O-acyltransferase resulting in the release of coenzyme A and a triacylglycerol. Triacylglycerol metabolism begins with a reaction with water through lipase resulting in the release of a fatty acid, hydrogen ion, and a diacylglycerol. Diacylglycerol then reacts with a lipase 3 resulting in the release of a fatty acid and a monoacylglycerol. Monoacylglycerol reacts with monoglyceride lipase resulting in the release of a fatty acid in glycerol.

References:
PMID 10515935, PMID 16916618, PMID 16267052, PMID 22345606